ecYeastGEM_HiT (SysBioChalmers/workshops): Longevity regulating pathway - multiple species
Organism: Saccharomyces cerevisiae S288C
10 reactions and 9 genes.

1. adenylate cyclase (No1)
   ATP + 8.1699e-06 prot_P08678 -> 3',5'-cyclic AMP + diphosphate  (cytoplasm)
   Genes: CYR1

2. catalase (No1)
   2 hydrogen peroxide + 3.268e-10 prot_P06115 -> 2 H2O + oxygen  (cytoplasm)
   Genes: CTT1

3. catalase (No1)
   2 hydrogen peroxide [peroxisome] + 3.268e-10 prot_P15202 [cytoplasm] -> 2 H2O [peroxisome] + oxygen [peroxisome]
   Genes: CTA1

4. NAD nucleosidase nuclear (arm)
   H2O + NAD -> pmet_r_0767  (nucleus)
   Genes: SIR2 or HST4 or HST1 or HST3 or HST2

5. NAD nucleosidase nuclear (No1)
   pmet_r_0767 [nucleus] + 1.7253e-06 prot_P06700 [cytoplasm] -> ADP-ribose [nucleus] + H+ [nucleus] + nicotinamide [nucleus]
   Genes: SIR2

6. NAD nucleosidase nuclear (No2)
   pmet_r_0767 [nucleus] + 1.7253e-06 prot_P53688 [cytoplasm] -> ADP-ribose [nucleus] + H+ [nucleus] + nicotinamide [nucleus]
   Genes: HST4

7. NAD nucleosidase nuclear (No3)
   pmet_r_0767 [nucleus] + 1.7253e-06 prot_P53685 [cytoplasm] -> ADP-ribose [nucleus] + H+ [nucleus] + nicotinamide [nucleus]
   Genes: HST1

8. NAD nucleosidase nuclear (No4)
   pmet_r_0767 [nucleus] + 1.7253e-06 prot_P53687 [cytoplasm] -> ADP-ribose [nucleus] + H+ [nucleus] + nicotinamide [nucleus]
   Genes: HST3

9. NAD nucleosidase nuclear (No5)
   pmet_r_0767 [nucleus] + 1.7253e-06 prot_P53686 [cytoplasm] -> ADP-ribose [nucleus] + H+ [nucleus] + nicotinamide [nucleus]
   Genes: HST2

10. nicotinamidase (No1)
   H2O + nicotinamide + 7.3099e-05 prot_P53184 -> ammonium + nicotinate  (cytoplasm)
   Genes: PNC1

Genes: CYR1, CTT1, CTA1, SIR2, HST4, HST1, HST3, HST2, PNC1